Fatty acid oxidation in Escherichia coli KTE77
Subsystem of AGORA2 Escherichia coli KTE77, a genome-scale metabolic model of Escherichia coli KTE77, version 2.01. It holds 21 reactions and 22 genes.

1. acetyl-CoA C-acyltransferase (butanoyl-CoA) (r) (ACACT2r), EC 2.3.1.16
   Acetyl-CoA + Butanoyl-CoA <=> 3-Oxohexanoyl-CoA + CoA  (cytosol)
   Genes: (WP_000438725.1 or A1UQ_RS08070 or A1UQ_RS08655 or WP_000531952.1 or A1UQ_RS00785) or (WP_000786547.1 or WP_000656030.1 or A1UQ_RS00785 or A1UQ_RS08070 or A1UQ_RS08655 or A1UQ_RS05715)
   MetaNetX MNXR343

2. acetyl-CoA C-acyltransferase (hexanoyl-CoA) (r) (ACACT3r), EC 2.3.1.16
   Acetyl-CoA + Hexanoyl-CoA (n-C6:0CoA) <=> 3-Oxooctanoyl-CoA + CoA  (cytosol)
   Genes: WP_000438725.1 or A1UQ_RS08070 or A1UQ_RS08655 or WP_000531952.1 or A1UQ_RS00785
   MetaNetX MNXR344

3. acetyl-CoA C-acyltransferase (octanoyl-CoA) (r) (ACACT4r), EC 2.3.1.16
   Acetyl-CoA + Octanoyl-CoA (n-C8:0CoA) <=> 3-Oxodecanoyl-CoA + CoA  (cytosol)
   Genes: A1UQ_RS08655 or WP_000531952.1 or A1UQ_RS08070 or A1UQ_RS00785 or WP_000438725.1
   MetaNetX MNXR345

4. acetyl-CoA C-acyltransferase (decanoyl-CoA) (r) (ACACT5r), EC 2.3.1.16
   Acetyl-CoA + Decanoyl-CoA (n-C10:0CoA) <=> 3-Oxododecanoyl-CoA + CoA  (cytosol)
   Genes: A1UQ_RS08070 or WP_000531952.1 or A1UQ_RS08655 or A1UQ_RS00785 or WP_000438725.1
   MetaNetX MNXR346

5. acetyl-CoA C-acyltransferase (dodecanoyl-CoA) (r) (ACACT6r), EC 2.3.1.16
   Acetyl-CoA + Dodecanoyl-CoA (n-C12:0CoA) <=> 3-Oxotetradecanoyl-CoA + CoA  (cytosol)
   Genes: WP_000438725.1 or A1UQ_RS08070 or A1UQ_RS08655 or WP_000531952.1 or A1UQ_RS00785
   MetaNetX MNXR347

6. acetyl-CoA C-acyltransferase (tetradecanoyl-CoA) (r) (ACACT7r), EC 2.3.1.16
   Acetyl-CoA + Tetradecanoyl-CoA (n-C14:0CoA) <=> 3-oxopalmitoyl-CoA(4-) + CoA  (cytosol)
   Genes: WP_000438725.1 or A1UQ_RS08070 or A1UQ_RS08655 or WP_000531952.1 or A1UQ_RS00785
   MetaNetX MNXR348

7. O-Acylcarnitine acylhydrolase (ACAH)
   H2O + O-Acylcarnitine <=> R total + L-Carnitine + H+  (cytosol)
   Genes: WP_000815435.1 or A1UQ_RS16360

8. crotonobetainyl-CoA: carnitine CoA transferase (CRNCBCT), EC 2.8.3.21
   L-Carnitine + crotonobetainyl-CoA <=> L-Carnitinyl-CoA + crotonobetaine  (cytosol)
   Genes: A1UQ_RS19835
   MetaNetX MNXR94174

9. Butyrobetainyl-CoA conversion to crotonobetainyl-CoA (BBTCOAOX)
   gamma-butyrobetainyl-CoA + NAD+ <=> crotonobetainyl-CoA + H+ + NADH  (cytosol)

10. Acylcoa Hydrolase, Cis, Cis-11, 14-Eicosadienoyl Coenzyme A (CE4843HYDc)
   cis,cis-11,14-eicosadienoyl-CoA + H2O => CoA + Cis,Cis-11,14-Eicosadienoic Acid + H+  (cytosol)
   Genes: A1UQ_RS09005 or A1UQ_RS18115

11. (13Z,16Z)-Docosadi-13,16-enoyl-CoA hydrolase (DCOAH)
   (13Z,16Z)-Docosadi-13,16-enoyl-CoA + H2O <=> CoA + 13,16-Docosadienoic acid + 2 H+  (cytosol)
   Genes: A1UQ_RS18115 or A1UQ_RS09005

12. fatty-acyl-ACP hydrolase (FA80ACPHi), EC 3.1.2.21
   H2O + Octanoyl-ACP (n-C8:0ACP) => acyl carrier protein + H+ + octanoate (n-C8:0)  (cytosol)
   Genes: A1UQ_RS18115 or A1UQ_RS09005
   MetaNetX MNXR82687

13. Acetyl Coenzyme A Acp Transacylase (ACOATA), EC 2.3.1.38
   acyl carrier protein + Acetyl-CoA <=> Acetyl-ACP + CoA  (cytosol)
   Genes: A1UQ_RS14460 and A1UQ_RS14440
   MetaNetX MNXR35617

14. fatty-acyl-ACP hydrolase (FAACPH)
   Decanoyl-ACP (n-C10:0ACP) + H2O <=> acyl carrier protein + caprate + H+  (cytosol)
   Genes: A1UQ_RS09005 or A1UQ_RS18115

15. Malonyl Coenzyme A-Acp Transacylase (MCOATA), EC 2.3.1.85
   acyl carrier protein + Malonyl-CoA <=> CoA + Malonyl-[acyl-carrier protein]  (cytosol)
   Genes: A1UQ_RS14455
   MetaNetX MNXR35619

16. (3S)-3-Hydroxyacyl-CoA:NAD+ oxidoreductase (HACLCOAOR)
   (S)-3-Hydroxyacyl-CoA + NAD+ <=> 3-Oxoacyl-CoA + H+ + NADH  (cytosol)
   Genes: A1UQ_RS08075 or A1UQ_RS00780

17. Palmitoyl Coenzyme A Hydrolase (HMR_0366), EC 3.1.2.2
   clupanodonyl CoA + H2O => clupanodonic acid + CoA + H+  (cytosol)
   Genes: A1UQ_RS09005 or A1UQ_RS18115

18. Palmitoyl Coenzyme A Hydrolase (HMR_0382), EC 3.1.2.2
   11Z,14Z,17Z-Eicosatrienoyl Coenzyme A + H2O => 11,14,17-Eicosatrienoic acid + CoA + H+  (cytosol)
   Genes: A1UQ_RS18115 or A1UQ_RS09005

19. Palmitoyl Coenzyme A Hydrolase (HMR_0414), EC 3.1.2.2
   adrenyl coenzyme A + H2O => adrenic acid + CoA + H+  (cytosol)
   Genes: A1UQ_RS18115 or A1UQ_RS09005

20. Palmitoyl-CoA:retinol O-acyltransferase (PCOAAT)
   O2 + Palmitoyl-CoA (n-C16:0CoA) + All-trans-Retinol => Retinyl Palmitate + CoA + H2O  (cytosol)
   Genes: WP_000086722.1 or A1UQ_RS08290

21. (5-Glutamyl)-Peptide:Amino-Acid 5-Glutamyltransferase Arachidonic Acid Metabolism (r0641), EC 3.4.19.14
   H2O + leukotriene C4(2-) <=> L-glutamate + Leukotriene D4  (cytosol)
   Genes: WP_000513775.1 or WP_001564405.1
   MetaNetX MNXR100134